One subsystem of EMBL GEMs Sphingobium amiense NBRC 102518, a genome-scale metabolic model of Sphingobium amiense NBRC 102518: 22 reactions and 27 genes.
The model file names no subsystems; reactions are grouped by the subsystem or pathway that their identifiers have in BiGG, VMH, KEGG or MetaCyc, so a group may be only a fragment of its pathway.

1. Alcohol dehydrogenase (ethanol, NADP), EC 1.1.1.1, 1.1.1.184, 1.1.1.2
   Ethanol + Nicotinamide adenine dinucleotide phosphate ⇌ Acetaldehyde + H+ + Nicotinamide adenine dinucleotide phosphate - reduced  (cytosol)
   Genes: WP_013846844.1

2. Enolase, EC 4.2.1.11
   D-Glycerate 2-phosphate ⇌ H2O + Phosphoenolpyruvate  (cytosol)
   Genes: WP_066697430.1

3. Pyruvate kinase, EC 2.7.1.40
   ADP + H+ + Phosphoenolpyruvate → ATP + Pyruvate  (cytosol)
   Genes: WP_066697981.1 or WP_083952465.1

4. Pyruvate-ferredoxin oxidoreductase, EC 1.2.7.1, 1.2.7.11
   Coenzyme A + Pyruvate + 2 Oxidized ferredoxin → Acetyl-CoA + CO2 + H+ + 2 Reduced ferredoxin  (cytosol)

5. Phosphoenolpyruvate synthase, EC 2.7.9.2
   ATP + H2O + Pyruvate → AMP + 2 H+ + Phosphoenolpyruvate + Phosphate  (cytosol)
   Genes: WP_030090317.1

6. Glucose 6 phosphate isomerase, EC 5.3.1.9
   Beta D glucose 6 phosphate ⇌ D-Fructose 6-phosphate  (cytosol)
   Genes: WP_066698460.1

7. Phosphofructokinase, EC 2.7.1.11
   ATP + D-Fructose 6-phosphate → ADP + D-Fructose 1,6-bisphosphate + H+  (cytosol)
   Genes: WP_030090330.1

8. Fructose-bisphosphate aldolase, EC 4.1.2.13
   D-Fructose 1,6-bisphosphate ⇌ Dihydroxyacetone phosphate + Glyceraldehyde 3-phosphate  (cytosol)
   Genes: WP_066701313.1

9. Triose-phosphate isomerase, EC 5.3.1.1
   Dihydroxyacetone phosphate ⇌ Glyceraldehyde 3-phosphate  (cytosol)
   Genes: WP_066701314.1 or WP_066703549.1

10. Glyceraldehyde-3-phosphate dehydrogenase, EC 1.2.1.59
   Glyceraldehyde 3-phosphate + Nicotinamide adenine dinucleotide + Phosphate ⇌ 3-Phospho-D-glyceroyl phosphate + H+ + Nicotinamide adenine dinucleotide - reduced  (cytosol)
   Genes: WP_066701315.1

11. Phosphoglycerate kinase, EC 2.7.2.3
   3-Phospho-D-glycerate + ATP ⇌ 3-Phospho-D-glyceroyl phosphate + ADP  (cytosol)
   Genes: WP_066701314.1

12. Fructose-bisphosphatase, EC 3.1.3.11
   D-Fructose 1,6-bisphosphate + H2O → D-Fructose 6-phosphate + Phosphate  (cytosol)
   Genes: WP_066699709.1 or WP_066701001.1 or WP_066701067.1

13. Glucose-6-phosphate isomerase, EC 5.3.1.9
   D-Glucose 6-phosphate ⇌ D-Fructose 6-phosphate  (cytosol)
   Genes: WP_066698460.1

14. Hexokinase (D-glucose:ATP), EC 2.7.1.2
   ATP + D-Glucose → ADP + D-Glucose 6-phosphate + H+  (cytosol)
   Genes: WP_066698480.1 or WP_066698970.1

15. PEPCK re, EC 4.1.1.32
   GTP + Oxaloacetate → CO2 + GDP + Phosphoenolpyruvate  (cytosol)
   Genes: WP_037446505.1

16. Phosphoglycerate mutase, EC 5.4.2.12
   D-Glycerate 2-phosphate ⇌ 3-Phospho-D-glycerate  (cytosol)
   Genes: WP_066700613.1 or WP_066701276.1 or WP_066702000.1 or WP_066702900.1

17. 1,4-alpha-glucan branching enzyme (glycogen -> bglycogen), EC 2.4.1.18
   Glycogen → Branching glycogen  (cytosol)
   Genes: WP_066697319.1

18. Glycogen phosphorylase, EC 2.4.1.1
   Branching glycogen + Phosphate → D-Glucose 1-phosphate  (cytosol)
   Genes: WP_066697321.1

19. Glucose-1-phosphate adenylyltransferase, EC 2.7.7.27
   ATP + D-Glucose 1-phosphate + H+ → ADPglucose + Diphosphate  (cytosol)
   Genes: WP_066697317.1 or WP_066699891.1

20. Glycogen synthase (ADPGlc), EC 2.4.1.21
   ADPglucose → ADP + Glycogen + H+  (cytosol)
   Genes: WP_066697315.1

21. Glycogen phosphorylase
   Glycogen + Phosphate → D-Glucose 1-phosphate  (cytosol)
   Genes: WP_066697321.1

22. Glycogen debranching enzyme (bglycogen -> glycogen), EC 2.4.1.18
   Branching glycogen → Glycogen  (cytosol)
   Genes: WP_083952398.1

Subsystem: Glycolysis / Gluconeogenesis